AGORA2 Enterococcus raffinosus DSM 5633, a genome-scale metabolic model of Enterococcus raffinosus DSM 5633: subsystems with one or two reactions

- D-arabino-6-Phospho-hex-3-ulose <=> D-Fructose 6-phosphate in the cytosol. 6-phospho-3-hexuloisomerase (EC 5.3.1.27), encoded by RV13_RS15530 or RV13_RS13640 or RV13_RS02375 or RV13_RS09320 or RV13_RS09360 or RV13_RS13675 or RV13_RS01660.
Subsystem: Methane metabolism

- acyl carrier protein + Acetyl-CoA <=> Acetyl-ACP + Coenzyme A in the cytosol. Acetyl Coenzyme A Acp Transacylase (EC 2.3.1.38), encoded by RV13_RS09000 and RV13_RS08980.
- acyl carrier protein + Malonyl-CoA <=> Coenzyme A + Malonyl-[acyl-carrier protein] in the cytosol. Malonyl Coenzyme A-Acp Transacylase (EC 2.3.1.85), encoded by RV13_RS08990.
Subsystem: Fatty acid oxidation

- (2-Aminoethyl)phosphonate + Pyruvate => L-alanine + Phosphonoacetaldehyde in the cytosol. 2 aminoethylphosphonate pyruvate transaminase (EC 2.6.1.37), encoded by RV13_RS00310.
Subsystem: Phosphonate and phosphinate metabolism

- L-ascorbate-6-phosphate + Water => 3-keto-L-gulonate-6-phosphate + proton in the cytosol. L-ascorbate 6-phosphate lactonase (EC 3.1.1.-), encoded by RV13_RS15555.
Subsystem: Ascorbate and aldarate metabolism

- Holocarboxylase (biotin covalent bound to Lys residue of apoC) + ATP + Bicarbonate => ADP + Carboxybiotin-carboxyl-carrier protein + proton + hydrogenphosphate in the cytosol. biotin-carboxyl-carrier-protein:carbon-dioxide ligase (ADP-forming), encoded by RV13_RS08965 and RV13_RS08975 and unknown gene and RV13_RS16470.
Subsystem: Biotin metabolism

- 6,7-dihydrobiopterin + proton + Nicotinamide adenine dinucleotide - reduced => Nicotinamide adenine dinucleotide + 5,6,7,8-tetrahydrobiopterin in the cytosol. 6, 7-Dihydropteridine Reductase (EC 1.5.1.34), encoded by RV13_RS00630.
- 6,7-dihydrobiopterin + proton + Nicotinamide adenine dinucleotide phosphate - reduced => Nicotinamide adenine dinucleotide phosphate + 5,6,7,8-tetrahydrobiopterin in the cytosol. NADPH:6, 7-Dihydropteridine Oxidoreductase Ec:1.5.1.34, encoded by RV13_RS00630.
Subsystem: Tetrahydrobiopterin metabolism

- dTTP + D-Glucose 1-phosphate + proton => dTDP-glucose(2-) + Diphosphate in the cytosol. Glucose-1-Phosphate Thymidylyltransferase (EC 2.7.7.24), encoded by RV13_RS07235.
- dTDP-glucose(2-) => dTDP-4-dehydro-6-deoxy-alpha-D-glucose(2-) + Water in the cytosol. DTDPglucose 4, 6-Dehydratase (EC 4.2.1.46), encoded by RV13_RS07245 or RV13_RS07320.
Subsystem: Nucleotide sugar metabolism

- ATP + L-glutamate + tRNA (Glu) => AMP + L-Glutamyl-tRNA(Glu) + Diphosphate in the cytosol. Glutamyl-tRNA synthetase (EC 6.1.1.17), encoded by RV13_RS05375 or RV13_RS11700.
Subsystem: tRNA Charging

- Carbon dioxide + Water <=> proton + Bicarbonate in the cytosol. Carboxylic Acid Dissociation (EC 4.2.1.1), no gene assigned.
Subsystem: Miscellaneous

- Water + Phosphonoacetaldehyde => Acetaldehyde + hydrogenphosphate in the cytosol. phosphonoacetaldehyde hydrolase (EC 3.11.1.1), encoded by RV13_RS00315.
Subsystem: Aminophosphonate metabolism

- Water + Diphosphate => proton + 2 hydrogenphosphate in the cytosol. Inorganic Diphosphatase (EC 3.6.1.1), encoded by RV13_RS08095.
Subsystem: Oxidative phosphorylation

- ATP + Lipoate <=> lipoyl-AMP(1-) + Diphosphate in the cytosol. RE1944 (EC 2.3.1.65), encoded by RV13_RS17480.
Subsystem: Lipoate metabolism

- ATP + Water + Selenide => AMP + hydrogenphosphate + Selenophosphate in the cytosol. Selenophosphate Synthase (EC 2.7.9.3), encoded by RV13_RS14145.
Subsystem: Selenoamino acid metabolism

- Naphthyl-2-methyl-succinic acid + Succinyl-CoA <=> Naphthyl-2-methyl-succinyl-CoA + Succinate in the cytosol. Acetyl-CoA:acetoacetyl-CoA transferase, alpha subunit (EC 2.8.3.8) (EC 2.8.3.-), encoded by RV13_RS01570 and unknown gene.
Subsystem: Naphthalene degradation

- 2 proton + 2 superoxide => Hydrogen peroxide + O2 in the cytosol. Superoxide Dismutase (EC 1.15.1.1), encoded by RV13_RS19160.
- Hydrogen peroxide + Reduced thioredoxin => 2 Water + Oxidized thioredoxin in the cytosol. hydrogen peroxide reductase (thioredoxin) (EC 1.11.1.7), encoded by RV13_RS14030 or RV13_RS11055.
Subsystem: ROS detoxification

- dTDP-4-dehydro-6-deoxy-L-mannose(2-) + proton + Nicotinamide adenine dinucleotide phosphate - reduced <=> dTDP-L-rhamnose + Nicotinamide adenine dinucleotide phosphate in the cytosol. dTDP-4-dehydrorhamnose reductase, reversible (EC 1.1.1.133), encoded by RV13_RS07250.
Subsystem: Lipopolysaccharide biosynthesis

- Water + Peptide-L-methionine + Oxidized thioredoxin <=> Peptide-L-methionine (R)-S-oxide + Reduced thioredoxin in the cytosol. Peptide-methionine thioredoxin-disulfide S-oxidoreductase, encoded by RV13_RS05190.
Subsystem: Others

- proton + Nicotinamide adenine dinucleotide phosphate - reduced + Oxidized thioredoxin <=> Nicotinamide adenine dinucleotide phosphate + Reduced thioredoxin in the cytosol. Thioredoxin reductase (EC 1.8.1.9), encoded by RV13_RS10565 or RV13_RS11050 or RV13_RS03880.
Subsystem: Sulfur metabolism